Cardiolipin Biosynthesis CL(18:4(6Z,9Z,12Z,15Z)/18:2(9Z,12Z)/18:0/18:0) (SMP0660455)

Organism: Rattus norvegicus
Category: Metabolite Pathway / Metabolic
Propagated by homology from SMP0219871

Description:
Cardiolipin (CL) is an important component of the inner mitochondrial membrane where it constitutes about 20% of the total lipid composition. It is essential for the optimal function of numerous enzymes that are involved in mitochondrial energy metabolism (Wikipedia). Cardiolipin biosynthesis occurs mainly in the mitochondria, but there also exists an alternative synthesis route for CDP-diacylglycerol that takes place in the endoplasmic reticulum. This second route may supplement this pathway. All membrane-localized enzymes are coloured dark green in the image. First, dihydroxyacetone phosphate (or glycerone phosphate) from glycolysis is used by the cytosolic enzyme glycerol-3-phosphate dehydrogenase [NAD(+)] to synthesize sn-glycerol 3-phosphate. Second, the mitochondrial outer membrane enzyme glycerol-3-phosphate acyltransferase esterifies an acyl-group to the sn-1 position of sn-glycerol 3-phosphate to form 1-acyl-sn-glycerol 3-phosphate (lysophosphatidic acid or LPA). Third, the enzyme 1-acyl-sn-glycerol-3-phosphate acyltransferase converts LPA into phosphatidic acid (PA or 1,2-diacyl-sn-glycerol 3-phosphate) by esterifying an acyl-group to the sn-2 position of the glycerol backbone. PA is then transferred to the inner mitochondrial membrane to continue cardiolipin synthesis. Fourth, magnesium-dependent phosphatidate cytidylyltransferase catalyzes the conversion of PA into CDP-diacylglycerol. Fifth, CDP-diacylglycerol--glycerol-3-phosphate 3-phosphatidyltransferase synthesizes phosphatidylglycerophosphate (PGP). Sixth, phosphatidylglycerophosphatase and protein-tyrosine phosphatase dephosphorylates PGP to form phosphatidylglycerol (PG). Last, cardiolipin synthase catalyzes the synthesis of cardiolipin by transferring a phosphatidyl group from a second CDP-diacylglycerol to PG. It requires a divalent metal cation cofactor.

References:
PMID 15057822, PMID 22673903, PMID 15489334, PMID 15632090